Transport, extracellular in Acidaminococcus fermentans DSM 20731
Subsystem of KBase model GCF_000025305.1, a genome-scale metabolic model of Acidaminococcus fermentans DSM 20731. It holds 3 reactions and 2 genes.
The model file names no subsystems; reactions are grouped by the subsystem or pathway that their identifiers have in BiGG, VMH, KEGG or MetaCyc, so a group may be only a fragment of its pathway.

1. Na+/Proline-L symporter (rxn05221_c0)
   L-Proline [extracellular space] + Na+ [extracellular space] <=> L-Proline [cytosol] + Na+ [cytosol]
   Genes: putP

2. phosphate transport in/out via three Na+ symporter (rxn05313_c0), EC 2.A.58.-.-
   Phosphate [extracellular space] + 3 Na+ [extracellular space] <=> Phosphate [cytosol] + 3 Na+ [cytosol]
   Genes: ACFER_RS02585

3. calcium transport in/out via proton antiporter (rxn05514_c0), EC 2.A.19.-.-
   Ca2+ [extracellular space] + H+ [cytosol] => Ca2+ [cytosol] + H+ [extracellular space]

Genes: putP, ACFER_RS02585